One subsystem of 106588.0 (lanl/friendlyNets), a genome-scale metabolic model of Pseudoflavonifractor capillosus: 12 reactions and 19 genes.
The model file names no subsystems; reactions are grouped by the subsystem or pathway that their identifiers have in BiGG, VMH, KEGG or MetaCyc, so a group may be only a fragment of its pathway.

reaction | equation | compartment | EC | gene rule | PMID
acetyl-CoA:L-serine O-acetyltransferase | Acetyl-CoA + L-Serine → CoA + O-Acetyl-L-serine | cytosol | 2.3.1.30 | MBM6681711.1 | -
O3-acetyl-L-serine:hydrogen-sulfide 2-amino-2-carboxyethyltransferase | H2S + O-Acetyl-L-serine → Acetate + L-Cysteine | cytosol | 2.5.1.47, 2.5.1.65 | MBM6679178.1 | -
L-Cysteine:2-oxoglutarate aminotransferase | 2-Oxoglutarate + L-Cysteine ⇌ Mercaptopyruvate + L-Glutamate | cytosol | 2.6.1.1, 2.6.1.3 | MBM6681197.1 or MBM6682264.1 or MBM6681624.1 or MBM6680372.1 or MBM6681272.1 or MBM6681273.1 or MBM6679867.1 or MBM6680118.1 or MBM6681025.1 | -
O-Succinyl-L-homoserine succinate-lyase (adding cysteine) | L-Cysteine + O-Succinyl-L-homoserine ⇌ (2R)-2-azaniumyl-4-{[(2R)-2-azaniumyl-2-carboxylatoethyl]sulfanyl}butanoate + Succinate + H+ | cytosol | 2.5.1.48, 4.2.99.9 | MBM6679030.1 or MBM6680775.1 | -
5-Methylthio-5-deoxy-D-ribose-1-phosphate ketol-isomerase | methylthioribose-1-phosphate ⇌ methylthioribulose-1-phosphate | cytosol | 5.3.1.23 | MBM6680379.1 | -
O-acetyl-L-homoserine acetate-lyase (L-homocysteine forming) | O-Acetyl-L-homoserine + H2S2O3 + trdrd → Acetate + H+ + Sulfite + Homocysteine + trdox | cytosol | - | MBM6679030.1 or MBM6680775.1 | -
5-Methyltetrahydrofolate:L-homocysteine S-methyltransferase | Homocysteine + 5-Methyltetrahydrofolate ⇌ L-Methionine + Tetrahydrofolate | cytosol | 2.1.1.13 | MBM6681521.1 or MBM6681522.1 | -
ATP:L-methionine S-adenosyltransferase | L-Methionine + H2O + ATP → Phosphate + PPi + S-Adenosyl-L-methionine + H+ | cytosol | 2.5.1.6 | MBM6679298.1 | -
S-Adenosyl-L-homocysteine hydrolase | H2O + S-Adenosyl-homocysteine ⇌ Homocysteine + Adenosine | cytosol | 3.3.1.1 | MBM6680738.1 | -
O-acetyl-L-homoserine:hydrogen sulfide S-(3-amino-3-carboxypropyl)transferase | H2S + O-Acetyl-L-homoserine → Acetate + Homocysteine | cytosol | 2.5.1.49, 4.2.99.10 | MBM6679030.1 or MBM6680775.1 | -
Succinyl-CoA:L-homoserine O-succinyltransferase | Succinyl-CoA + L-Homoserine → CoA + O-Succinyl-L-homoserine | cytosol | 2.3.1.46 | MBM6681586.1 | -
O4-succinyl-L-homoserine:hydrogen sulfide S-(3-amino-3-carboxypropyl)transferase | O-Succinyl-L-homoserine + H2S → Homocysteine + Succinate | cytosol | 2.5.1.-, 2.5.1.48 | MBM6679030.1 or MBM6680775.1 | -

Subsystem: Cysteine and methionine metabolism